Pathway: Folate biosynthesis - Alteromonas sp. RKMC-009
KEGG pathway alr00790
Organism: Alteromonas sp. RKMC-009 (Prokaryotes > Bacteria > other Gammaproteobacteria > Alteromonas)
Projected from a reference pathway through KEGG orthologs, so not all of it need apply to this organism.
Class: Metabolism > Metabolism of cofactors and vitamins

Tetrahydrofolate biosynthesis, GTP => THF (module M00126, complete in this genome):
1. GTP => Formamidopyrimidine nucleoside triphosphate. GTP + H2O <=> Formamidopyrimidine nucleoside triphosphate (R00428, EC 3.5.4.16). Catalysed by GTP cyclohydrolase IA: folE (DS731_18185).
2. Formamidopyrimidine nucleoside triphosphate => 2,5-Diaminopyrimidine nucleoside triphosphate. Formamidopyrimidine nucleoside triphosphate + H2O <=> 2,5-Diaminopyrimidine nucleoside triphosphate + Formate (R05046, EC 3.5.4.16). Catalysed by GTP cyclohydrolase IA: folE.
3. 2,5-Diaminopyrimidine nucleoside triphosphate <=> 2,5-Diamino-6-(5'-triphosphoryl-3',4'-trihydroxy-2'-oxopentyl)-amino-4-oxopyrimidine (R05048, EC 3.5.4.16). Catalysed by GTP cyclohydrolase IA: folE.
4. 2,5-Diamino-6-(5'-triphosphoryl-3',4'-trihydroxy-2'-oxopentyl)-amino-4-oxopyrimidine => 7,8-Dihydroneopterin 3'-triphosphate. 7,8-Dihydroneopterin 3'-triphosphate + H2O <=> 2,5-Diamino-6-(5'-triphosphoryl-3',4'-trihydroxy-2'-oxopentyl)-amino-4-oxopyrimidine (R04639, EC 3.5.4.16). Catalysed by GTP cyclohydrolase IA: folE.
5. 7,8-Dihydroneopterin 3'-triphosphate => Dihydroneopterin phosphate. 7,8-Dihydroneopterin 3'-triphosphate + H2O <=> Dihydroneopterin phosphate + Diphosphate (R04638, EC 3.6.1.67). Catalysed by dihydroneopterin triphosphate diphosphatase: nudB (DS731_07945).
6. Dihydroneopterin phosphate => 7,8-Dihydroneopterin. Reaction R04621. No gene is listed for this step.
- Alternative to steps 5-6: 7,8-Dihydroneopterin 3'-triphosphate => 7,8-Dihydroneopterin. 7,8-Dihydroneopterin 3'-triphosphate + 3 H2O <=> 7,8-Dihydroneopterin + 3 Orthophosphate (R04620, EC 3.1.3.1). Catalysed by alkaline phosphatase: DS731_14795, DS731_13500, DS731_13505; alkaline phosphatase D: DS731_02540.
7. 7,8-Dihydroneopterin => 6-(Hydroxymethyl)-7,8-dihydropterin. 7,8-Dihydroneopterin <=> Glycolaldehyde + 6-(Hydroxymethyl)-7,8-dihydropterin (R03504, EC 4.1.2.25). Catalysed by 7,8-dihydroneopterin aldolase/epimerase/oxygenase: folB (DS731_03980).
8. 6-(Hydroxymethyl)-7,8-dihydropterin => 6-Hydroxymethyl-7,8-dihydropterin diphosphate. ATP + 6-(Hydroxymethyl)-7,8-dihydropterin <=> AMP + 6-Hydroxymethyl-7,8-dihydropterin diphosphate (R03503, EC 2.7.6.3). Catalysed by 2-amino-4-hydroxy-6-hydroxymethyldihydropteridine diphosphokinase: folK (DS731_02890), folK (DS731_03985).
9. From the product of step 7: 6-(Hydroxymethyl)-7,8-dihydropterin => Dihydropteroate. 6-(Hydroxymethyl)-7,8-dihydropterin + 4-Aminobenzoate <=> Dihydropteroate + H2O (R03066, EC 2.5.1.15). Catalysed by dihydropteroate synthase: folP (DS731_09780).
10. From the product of step 8: 6-Hydroxymethyl-7,8-dihydropterin diphosphate => Dihydropteroate. 6-Hydroxymethyl-7,8-dihydropterin diphosphate + 4-Aminobenzoate <=> Diphosphate + Dihydropteroate (R03067, EC 2.5.1.15). Catalysed by dihydropteroate synthase: folP.
11. Dihydropteroate => Dihydrofolate. ATP + Dihydropteroate + L-Glutamate <=> ADP + Orthophosphate + Dihydrofolate (R02237, EC 6.3.2.12, 6.3.2.17). Catalysed by dihydrofolate synthase / folylpolyglutamate synthase: folC (DS731_13580).
12. Dihydrofolate <=> Tetrahydrofolate. Tetrahydrofolate + NAD+ <=> Dihydrofolate + NADH + H+ (R00936, EC 1.5.1.3). Catalysed by dihydrofolate reductase: folA (DS731_03355); dihydromonapterin reductase / dihydrofolate reductase: folM (DS731_18190). Alternatively: Tetrahydrofolate + NADP+ <=> Dihydrofolate + NADPH + H+ (R00939, EC 1.5.1.3). Catalysed by dihydrofolate reductase: folA; dihydromonapterin reductase / dihydrofolate reductase: folM.

PreQ1 biosynthesis, GTP => 7-Aminomethyl-7-deazaguanine (module M00988, complete in this genome):
1. GTP => Formamidopyrimidine nucleoside triphosphate. Reaction R00428 (folE), as in step 1 of module M00126.
2. Formamidopyrimidine nucleoside triphosphate => 2,5-Diaminopyrimidine nucleoside triphosphate. Reaction R05046 (folE), as in step 2 of module M00126.
3. 2,5-Diaminopyrimidine nucleoside triphosphate => 2,5-Diamino-6-(5'-triphosphoryl-3',4'-trihydroxy-2'-oxopentyl)-amino-4-oxopyrimidine. Reaction R05048 (folE), as in step 3 of module M00126.
4. 2,5-Diamino-6-(5'-triphosphoryl-3',4'-trihydroxy-2'-oxopentyl)-amino-4-oxopyrimidine => 7,8-Dihydroneopterin 3'-triphosphate. Reaction R04639 (folE), as in step 4 of module M00126.
5. 7,8-Dihydroneopterin 3'-triphosphate => 6-Carboxy-5,6,7,8-tetrahydropterin. 7,8-Dihydroneopterin 3'-triphosphate + H2O <=> 6-Carboxy-5,6,7,8-tetrahydropterin + Acetaldehyde + Triphosphate (R09959, EC 4.1.2.50). Catalysed by 6-pyruvoyltetrahydropterin/6-carboxytetrahydropterin synthase: queD (DS731_00515).
6. 6-Carboxy-5,6,7,8-tetrahydropterin => 7-Carboxy-7-carbaguanine. 6-Carboxy-5,6,7,8-tetrahydropterin <=> 7-Carboxy-7-carbaguanine + Ammonia (R10002, EC 4.3.99.3). Catalysed by 7-carboxy-7-deazaguanine synthase: queE (DS731_07585).
7. 7-Carboxy-7-carbaguanine => 7-Cyano-7-carbaguanine. 2 ATP + Ammonia + 7-Carboxy-7-carbaguanine <=> 2 AMP + 2 Diphosphate + 7-Cyano-7-carbaguanine (R09978, EC 6.3.4.20). Catalysed by 7-cyano-7-deazaguanine synthase: queC (DS731_07580), queC (DS731_00495).
8. 7-Cyano-7-carbaguanine => 7-Aminomethyl-7-carbaguanine. 7-Aminomethyl-7-carbaguanine + 2 NADP+ <=> 7-Cyano-7-carbaguanine + 2 NADPH + 2 H+ (R07605, EC 1.7.1.13). Catalysed by 7-cyano-7-deazaguanine reductase: queF (DS731_06040).

Molybdenum cofactor biosynthesis, GTP => molybdenum cofactor (module M00880, complete in this genome):
1. GTP => (8S)-3',8-Cyclo-7,8-dihydroguanosine 5'-triphosphate. GTP + S-Adenosyl-L-methionine + Reduced acceptor <=> (8S)-3',8-Cyclo-7,8-dihydroguanosine 5'-triphosphate + 5'-Deoxyadenosine + L-Methionine + Acceptor (R09394, EC 4.1.99.22). Catalysed by GTP 3',8-cyclase: moaA (DS731_08225).
2. (8S)-3',8-Cyclo-7,8-dihydroguanosine 5'-triphosphate => Precursor Z. (8S)-3',8-Cyclo-7,8-dihydroguanosine 5'-triphosphate + H2O <=> Precursor Z + Diphosphate (R11372, EC 4.6.1.17). Catalysed by cyclic pyranopterin monophosphate synthase: moaC (DS731_09085).
3. Precursor Z => Molybdopterin. Precursor Z + 2 Thiocarboxy-[sulfur-carrier protein] <=> Molybdopterin + 2 Sulfur-carrier protein (R09395, EC 2.8.1.12). Catalysed by molybdopterin synthase catalytic subunit: DS731_09095.
4. Molybdopterin => Adenylated molybdopterin. ATP + Molybdopterin <=> Diphosphate + Adenylated molybdopterin (R09726, EC 2.7.7.75). Catalysed by molybdopterin adenylyltransferase: moaB (DS731_09080).
5. Adenylated molybdopterin => Molybdoenzyme molybdenum cofactor. Adenylated molybdopterin + Molybdate <=> Molybdoenzyme molybdenum cofactor + AMP + H2O (R09735, EC 2.10.1.1). Catalysed by molybdopterin molybdotransferase: DS731_11585.

Further reactions:
- GTP => 2,5-Diamino-6-(5-phospho-D-ribosylamino)pyrimidin-4(3H)-one. GTP + 4 H2O <=> Formate + 2,5-Diamino-6-(5-phospho-D-ribosylamino)pyrimidin-4(3H)-one + 2 Orthophosphate (R00425, EC 3.5.4.25). Catalysed by GTP cyclohydrolase II: ribA (DS731_02105); 3,4-dihydroxy 2-butanone 4-phosphate synthase / GTP cyclohydrolase II: ribB (DS731_14155).
- 7,8-Dihydroneopterin 3'-triphosphate => 6-Pyruvoyltetrahydropterin. 7,8-Dihydroneopterin 3'-triphosphate <=> 6-Pyruvoyltetrahydropterin + Triphosphate (R04286, EC 4.2.3.12). Catalysed by 6-pyruvoyltetrahydropterin/6-carboxytetrahydropterin synthase: queD.
- 7,8-Dihydroneopterin 3'-triphosphate <=> 7,8-Dihydromonapterin 3'-triphosphate (R11082, EC 5.1.99.7). Catalysed by D-erythro-7,8-dihydroneopterin triphosphate epimerase: folX (DS731_08375).
- 7,8-Dihydroneopterin => 7,8-Dihydroxanthopterin. 7,8-Dihydroneopterin + Oxygen <=> 7,8-Dihydroxanthopterin + Formate + Glycolaldehyde (R11037, EC 1.13.11.81). Catalysed by 7,8-dihydroneopterin aldolase/epimerase/oxygenase: folB.
- 7,8-Dihydroneopterin <=> 7,8-Dihydromonapterin (R11073, EC 5.1.99.8). Catalysed by 7,8-dihydroneopterin aldolase/epimerase/oxygenase: folB.
- 7,8-Dihydromonapterin => 5,6,7,8-Tetrahydromonapterin. 5,6,7,8-Tetrahydromonapterin + NADP+ <=> 7,8-Dihydromonapterin + NADPH + H+ (R11019, EC 1.5.1.50). Catalysed by dihydromonapterin reductase / dihydrofolate reductase: folM.
- Dihydrofolate <=> Folate. Dihydrofolate + NAD+ <=> Folate + NADH + H+ (R02235, EC 1.5.1.3). Catalysed by dihydrofolate reductase: folA.
- Folate => Tetrahydrofolate. Tetrahydrofolate + 2 NAD+ <=> Folate + 2 NADH + 2 H+ (R00937, EC 1.5.1.3). Catalysed by dihydrofolate reductase: folA.
- Tetrahydrofolate <=> THF-L-glutamate. ATP + Tetrahydrofolate + L-Glutamate <=> ADP + Orthophosphate + THF-L-glutamate (R00942, EC 6.3.2.17). Catalysed by dihydrofolate synthase / folylpolyglutamate synthase: folC.
- Folate => Tetrahydrofolate. Tetrahydrofolate + 2 NADP+ <=> Folate + 2 NADPH + 2 H+ (R00940, EC 1.5.1.3). Catalysed by dihydrofolate reductase: folA.
- Dihydrofolate <=> Folate. Dihydrofolate + NADP+ <=> Folate + NADPH + H+ (R02236, EC 1.5.1.3). Catalysed by dihydrofolate reductase: folA.
- Tetrahydrobiopterin => 4a-Hydroxytetrahydrobiopterin. L-Phenylalanine + Tetrahydrobiopterin + Oxygen <=> L-Tyrosine + 4a-Hydroxytetrahydrobiopterin (R07211, EC 1.14.16.1). Catalysed by phenylalanine-4-hydroxylase: DS731_06905.
- 4a-Hydroxytetrahydrobiopterin => Dihydrobiopterin. 4a-Hydroxytetrahydrobiopterin <=> Dihydrobiopterin + H2O (R04734, EC 4.2.1.96). Catalysed by 4a-hydroxytetrahydrobiopterin dehydratase: DS731_09140.
- 7,8-Dihydrobiopterin => Tetrahydrobiopterin. Tetrahydrobiopterin + NADP+ <=> 7,8-Dihydrobiopterin + NADPH + H+ (R11765, EC 1.5.1.3). Catalysed by dihydrofolate reductase: folA.
- Molybdoenzyme molybdenum cofactor => Guanylyl molybdenum cofactor. Molybdoenzyme molybdenum cofactor + GTP <=> Guanylyl molybdenum cofactor + Diphosphate (R11581, EC 2.7.7.77). Catalysed by molybdenum cofactor guanylyltransferase: DS731_03770.
- Molybdoenzyme molybdenum cofactor => Cytidylyl molybdenum cofactor. Molybdoenzyme molybdenum cofactor + CTP <=> Cytidylyl molybdenum cofactor + Diphosphate (R11582, EC 2.7.7.76). Catalysed by molybdenum cofactor cytidylyltransferase: DS731_11600.
- Chorismate => 4-Amino-4-deoxychorismate. Chorismate + L-Glutamine <=> 4-Amino-4-deoxychorismate + L-Glutamate (R01716, EC 2.6.1.85). Catalysed by para-aminobenzoate synthetase component II: DS731_18855; para-aminobenzoate synthetase component I: pabB (DS731_10755).
- 4-Amino-4-deoxychorismate => 4-Aminobenzoate. 4-Amino-4-deoxychorismate <=> 4-Aminobenzoate + Pyruvate (R05553, EC 4.1.3.38). Catalysed by 4-amino-4-deoxychorismate lyase: pabC (DS731_11880).
- THF-polyglutamate <=> THF-polyglutamate. ATP + THF-polyglutamate(n) + L-Glutamate <=> ADP + Orthophosphate + THF-polyglutamate(n+1) (R04241, EC 6.3.2.17). Catalysed by dihydrofolate synthase / folylpolyglutamate synthase: folC.

Modules complete in this genome:
- Tetrahydrofolate biosynthesis, GTP => THF (M00126)
- Molybdenum cofactor biosynthesis, GTP => molybdenum cofactor (M00880)
- PreQ1 biosynthesis, GTP => 7-Aminomethyl-7-deazaguanine (M00988)
